Histidine metabolism in Streptococcus mutans NFSM2
Subsystem of AGORA2 Streptococcus mutans NFSM2, a genome-scale metabolic model of Streptococcus mutans NFSM2, version 2.01. It holds 15 reactions and 17 genes.

reaction | equation | compartment | EC | gene rule | PMID
ATP phosphoribosyltransferase | ATP + 5-Phospho-alpha-D-ribose 1-diphosphate -> Diphosphate + 1-(5-Phosphoribosyl)-ATP | cytosol | 2.4.2.17 | 857141.3.1130_1.peg or 857141.3.1131_2.peg | -
phosphoribosyl-ATP pyrophosphatase | H2O + 1-(5-Phosphoribosyl)-ATP -> H+ + Diphosphate + 1-(5-Phosphoribosyl)-AMP | cytosol | 3.6.1.31 | 857141.3.1120_4.peg | -
phosphoribosyl-AMP cyclohydrolase | H2O + 1-(5-Phosphoribosyl)-AMP -> 1-(5-Phosphoribosyl)-5-[(5-phosphoribosylamino)methylideneamino]imidazole-4-carboxamide | cytosol | 3.5.4.19 | 857141.3.1122_5.peg | -
1-(5-phosphoribosyl)-5-[(5-phosphoribosylamino)methylideneamino)imidazole-4-carboxamide isomerase | 1-(5-Phosphoribosyl)-5-[(5-phosphoribosylamino)methylideneamino]imidazole-4-carboxamide <-> 5-[(5-phospho-1-deoxyribulos-1-ylamino)methylideneamino]-1-(5-phosphoribosyl)imidazole-4-carboxamide | cytosol | 5.3.1.16 | 857141.3.1124_6.peg | -
Imidazole-glycerol-3-phosphate synthase | L-glutamine + 5-[(5-phospho-1-deoxyribulos-1-ylamino)methylideneamino]-1-(5-phosphoribosyl)imidazole-4-carboxamide -> 5-Amino-1-(5-Phospho-D-ribosyl)imidazole-4-carboxamide + D-erythro-1-(Imidazol-4-yl)glycerol 3-phosphate + L-glutamate + H+ | cytosol | 2.4.2.- | 857141.3.1125_7.peg | -
imidazoleglycerol-phosphate dehydratase | D-erythro-1-(Imidazol-4-yl)glycerol 3-phosphate -> H2O + 3-(Imidazol-4-yl)-2-oxopropyl phosphate | cytosol | 4.2.1.19 | 857141.3.1127_8.peg | -
Histidinol-phosphate aminotransferase (EC 2.6.1.9) | 2-Oxoglutarate + L-Histidinol phosphate <-> L-glutamate + 3-(Imidazol-4-yl)-2-oxopropyl phosphate | cytosol | 2.6.1.9 | 857141.3.1132_9.peg | -
formimidoylglutamase | N-Formimidoyl-L-glutamate + H2O + H+ -> Formamide + L-glutamate | cytosol | 3.5.3.8 | SMU52_RS01625 | -
histidinol-phosphatase | H2O + L-Histidinol phosphate -> L-Histidinol + phosphate | cytosol | 3.1.3.15 | 857141.3.232_11.peg | -
histidinol dehydrogenase | H2O + L-Histidinol + 2 NAD+ -> 3 H+ + L-histidine + 2 NADH | cytosol | 1.1.1.23 | 857141.3.1129_15.peg | -
Histidine Decarboxylase | H+ + L-histidine -> CO2 + Histamine | cytosol | 4.1.1.22, 4.1.1.28 | WP_002263316.1 or SMU52_RS02880 | -
L-histidinol:NAD+ oxidoreductase | L-Histidinol + NAD+ <-> H+ + L-Histidinal + NADH | cytosol | - | (WP_002265597.1 or SMU52_RS04060) or (SMU52_RS04060 or WP_002265597.1) | -
L-histidinal:NAD+ oxidoreductase | H2O + L-Histidinal + NAD+ -> 2 H+ + L-histidine + NADH | cytosol | - | (WP_002265597.1 or SMU52_RS04060) or (WP_002265597.1 or SMU52_RS04060) | -
iad[c] amidohydrolase | H2O + Indole-3-acetamide -> indole-3-acetate + Ammonium | cytosol | 3.5.1.4 | SMU52_RS08580 | -
N-Formyl-L-aspartate amidohydrolase | H2O + N-Formyl-L-aspartate <-> L-aspartate + Formate | cytosol | - | SMU52_RS01740 | -

Genes: 857141.3.1130_1.peg, 857141.3.1131_2.peg, SMU52_RS01625, WP_002263316.1, SMU52_RS02880, 857141.3.1129_15.peg, WP_002265597.1, SMU52_RS04060, 857141.3.232_11.peg, 857141.3.1132_9.peg, 857141.3.1125_7.peg, 857141.3.1127_8.peg, SMU52_RS08580, SMU52_RS01740, 857141.3.1122_5.peg, 857141.3.1120_4.peg, 857141.3.1124_6.peg